Prevotella_28 (cgj-tang/MAMBO_MCMC_run): Reactions with no subsystem (part 2 of 2)
Organism: an organism or community that the file does not name
250 reactions and 170 genes.

- H+ + Malonyl-acyl-carrierprotein- + 9-methyl-decanoyl-ACP → CO2 + ACP + 11-methyl-3-oxo-dodecanoyl-ACP in the cytosol_0. 9-methyl-decanoyl-ACP:malonyl-[acyl-carrier-protein] C-acyltransferase (decarboxylating) (EC 2.3.1.0), encoded by (kb|g.2777.peg.1844) and (kb|g.2777.peg.404).
- NADPH + H+ + 11-methyl-3-oxo-dodecanoyl-ACP → NADP + 11-methyl-3-hydroxy-dodecanoyl-ACP in the cytosol_0. 11-methyl-3-oxo-dodecanoyl-ACP:NADP+ oxidoreductase (EC 1.1.1.0), encoded by unknown gene.
- 11-methyl-3-hydroxy-dodecanoyl-ACP ⇌ H2O + 11-methyl-trans-dodec-2-enoyl-ACP in the cytosol_0. 11-methyl-3-hydroxy-dodecanoyl-ACP hydro-lyase (EC 4.2.1.0), encoded by kb|g.2777.peg.2317.
- NADH + H+ + 11-methyl-trans-dodec-2-enoyl-ACP → NAD + 11-methyl-dodecanoyl-ACP in the cytosol_0. 11-methyl-trans-dodec-2-enoyl-ACP:NAD+ oxidoreductase (A-specific) (EC 1.3.1.0), encoded by kb|g.2777.peg.1474.
- H+ + Malonyl-acyl-carrierprotein- + 11-methyl-dodecanoyl-ACP → CO2 + ACP + 13-methyl-3-oxo-tetra-decanoyl-ACP in the cytosol_0. 11-methyl-dodecanoyl-ACP:malonyl-[acyl-carrier-protein] C-acyltransferase (decarboxylating) (EC 2.3.1.0), encoded by (kb|g.2777.peg.1844) and (kb|g.2777.peg.404).
- NADPH + H+ + 13-methyl-3-oxo-tetra-decanoyl-ACP → NADP + 13-methyl-3-hydroxy-tetra-decanoyl-ACP in the cytosol_0. 13-methyl-3-oxo-tetra-decanoyl-ACP:NADP+ oxidoreductase (EC 1.1.1.0), encoded by unknown gene.
- 13-methyl-3-hydroxy-tetra-decanoyl-ACP ⇌ H2O + 13-methyl-trans-tetra-dec-2-enoyl-ACP in the cytosol_0. 13-methyl-3-hydroxy-tetra-decanoyl-ACP hydro-lyase (EC 4.2.1.0), encoded by kb|g.2777.peg.2317.
- NADH + H+ + 13-methyl-trans-tetra-dec-2-enoyl-ACP → NAD + 13-methyl-tetra-decanoyl-ACP in the cytosol_0. 13-methyl-trans-tetra-dec-2-enoyl-ACP:NAD+ oxidoreductase (A-specific) (EC 1.3.1.0), encoded by kb|g.2777.peg.1474.
- H+ + Malonyl-acyl-carrierprotein- + 13-methyl-tetra-decanoyl-ACP → CO2 + ACP + 15-methyl-3-oxo-hexa-decanoyl-ACP in the cytosol_0. 13-methyl-tetra-decanoyl-ACP:malonyl-[acyl-carrier-protein] C-acyltransferase (decarboxylating) (EC 2.3.1.0), encoded by (kb|g.2777.peg.1844) and (kb|g.2777.peg.404).
- NADPH + H+ + 15-methyl-3-oxo-hexa-decanoyl-ACP → NADP + 15-methyl-3-hydroxy-hexa-decanoyl-ACP in the cytosol_0. 15-methyl-3-oxo-hexa-decanoyl-ACP:NADP+ oxidoreductase (EC 1.1.1.0), encoded by unknown gene.
- 15-methyl-3-hydroxy-hexa-decanoyl-ACP ⇌ H2O + 15-methyl-trans-hexa-dec-2-enoyl-ACP in the cytosol_0. 15-methyl-3-hydroxy-hexa-decanoyl-ACP hydro-lyase (EC 4.2.1.0), encoded by kb|g.2777.peg.2317.
- NADH + H+ + 15-methyl-trans-hexa-dec-2-enoyl-ACP → NAD + 15-methyl-hexa-decanoyl-ACP in the cytosol_0. 15-methyl-trans-hexa-dec-2-enoyl-ACP:NAD+ oxidoreductase (A-specific) (EC 1.3.1.0), encoded by kb|g.2777.peg.1474.
- H+ + hexadecanoyl-acp + Malonyl-acyl-carrierprotein- → CO2 + ACP + 3-Oxooctodecanoyl-ACP in the cytosol_0. 3-Oxooctodecanoyl-ACP:malonyl-[acyl-carrier-protein] C-acyltransferase (decarboxylating) (EC 2.3.1.0), encoded by (kb|g.2777.peg.1844) and (kb|g.2777.peg.404).
- D-glucose-6-phosphate ⇌ D-fructose-6-phosphate in the cytosol_0. D-Glucose-6-phosphate ketol-isomerase (EC 5.3.1.9), encoded by kb|g.2777.peg.1643.
- PPi + D-fructose-6-phosphate ⇌ Phosphate + H+ + D-fructose-1,6-bisphosphate in the cytosol_0. Pyrophosphate:D-fructose-6-phosphate 1-phosphotransferase (EC 2.7.1.90), encoded by kb|g.2777.peg.774.
- D-mannose-6-phosphate ⇌ D-fructose-6-phosphate in the cytosol_0. D-Mannose-6-phosphate ketol-isomerase (EC 5.3.1.8), encoded by kb|g.2777.peg.865.
- ATP + D-Fructose ⇌ ADP + D-fructose-6-phosphate in the cytosol_0. ATP:D-fructose 6-phosphotransferase (EC 2.7.1.1, 2.7.1.4), encoded by (kb|g.2777.peg.641) or (kb|g.2777.peg.547).
- NAD + TTP ⇌ NADP + dTDP in the cytosol_0. NAD kinase (dTTP) (EC 2.7.1.23), encoded by kb|g.2777.peg.319.
- 24 UDP-N-acetylglucosamine + Myristoyllipoteichoic acid (n=24), linked, unsubstituted ⇌ 24 UDP + Myristoyllipoteichoic acid (n=24), linked, N-acetyl-D-glucosamine in the cytosol_0. myristoyl-lipoteichoic acid synthesis (n=24), linked, N-acetylglucosamine substituted (EC 2.7.8.-), encoded by kb|g.2777.peg.1068.
- ATP + CoA + H+ + fa3 → PPi + AMP + fa3coa in the cytosol_0. FACOAL150(ISO) (EC 6.2.1.3), encoded by (kb|g.2777.peg.1083) or (kb|g.2777.peg.353) or (kb|g.2777.peg.231).
- ATP + NH3 + Undecaprenyl-diphospho-N-acetylmuramoyl--N-acetylglucosamine-L-ala-D-glu-meso-2-6-diaminopimeloyl-D-ala-D-ala → ADP + Phosphate + H+ + Undecaprenyl-diphospho-N-acetylmuramoyl-(N-acetylglucosamine)-L-alanyl-D-glutaminyl-meso-2,6-diaminopimeloyl-D-alanyl-D-alanine in the cytosol_0. Undecaprenyl-diphospho-N-acetylmuramoyl-(N-acetylglucosamine)- (EC 6.3.1.2), encoded by kb|g.2777.peg.1359.
- → Protein biosynthesis in the cytosol_0. Protein biosynthesis, encoded by (kb|g.2777.peg.1540) and (kb|g.2777.peg.812) and (kb|g.2777.peg.846) and (kb|g.2777.peg.117) and (kb|g.2777.peg.598) and (kb|g.2777.peg.480) and (kb|g.2777.peg.72) and (kb|g.2777.peg.39) and (kb|g.2777.peg.22) and (kb|g.2777.peg.864) and (kb|g.2777.peg.1268) and (kb|g.2777.peg.1243) and (kb|g.2777.peg.2308) and (kb|g.2777.peg.212) and (kb|g.2777.peg.2292) and (kb|g.2777.peg.2347) and (kb|g.2777.peg.650) and (kb|g.2777.peg.511) and (kb|g.2777.peg.76) and (kb|g.2777.peg.2) and (kb|g.2777.peg.412) and (kb|g.2777.peg.854) and (kb|g.2777.peg.2339) and unknown gene and (kb|g.2777.peg.1300) and (kb|g.2777.peg.1810) and (kb|g.2777.peg.886) and unknown gene and (kb|g.2777.peg.143) and (kb|g.2777.peg.133) and (kb|g.2777.peg.883) and (kb|g.2777.peg.1005) and (kb|g.2777.peg.127) and (kb|g.2777.peg.396) and (kb|g.2777.peg.928) and (kb|g.2777.peg.735) and (kb|g.2777.peg.338) and (kb|g.2777.peg.1978) and (kb|g.2777.peg.1457) and (kb|g.2777.peg.245) and (kb|g.2777.peg.729) and (kb|g.2777.peg.2194) and unknown gene and (kb|g.2777.peg.111) and (kb|g.2777.peg.381) and (kb|g.2777.peg.794) and (kb|g.2777.peg.2501) and (kb|g.2777.peg.949) and (kb|g.2777.peg.1711) and (kb|g.2777.peg.293) and (kb|g.2777.peg.661) and (kb|g.2777.peg.406) and unknown gene and (kb|g.2777.peg.612) and (kb|g.2777.peg.2047) and (kb|g.2777.peg.1682) and (kb|g.2777.peg.910) and unknown genes and (kb|g.2777.peg.509) and (kb|g.2777.peg.951) and (kb|g.2777.peg.927) and (kb|g.2777.peg.356) and (kb|g.2777.peg.163) and (kb|g.2777.peg.392) and unknown gene and (kb|g.2777.peg.365) and (kb|g.2777.peg.825) and (kb|g.2777.peg.273) and (kb|g.2777.peg.1052) and (kb|g.2777.peg.24) and (kb|g.2777.peg.45) and (kb|g.2777.peg.490) and (kb|g.2777.peg.78) and (kb|g.2777.peg.190) and (kb|g.2777.peg.311) and (kb|g.2777.peg.2314).
- 24 UDP-N-acetylglucosamine + Anteisoheptadecanoyllipoteichoic acid (n=24), linked, unsubstituted ⇌ 24 UDP + Anteisoheptadecanoyllipoteichoic acid (n=24), linked, N-acetyl-D-glucosamine in the cytosol_0. anteisoheptadecanoyl-lipoteichoic acid synthesis (n=24), linked, N-acetylglucosamine substituted (EC 2.7.8.-), encoded by kb|g.2777.peg.1068.
- → DNA replication in the cytosol_0. DNA replication, encoded by (kb|g.2777.peg.247) and (kb|g.2777.peg.232) and ((kb|g.2777.peg.1938) or (kb|g.2777.peg.1807) or (kb|g.2777.peg.2193) or (kb|g.2777.peg.1679) or (kb|g.2777.peg.1147) or (kb|g.2777.peg.2465) or (kb|g.2777.peg.1645) or (kb|g.2777.peg.1130) or (kb|g.2777.peg.1842)) and unknown genes and (kb|g.2777.peg.1433) and ((kb|g.2777.peg.890) or (kb|g.2777.peg.2129)) and unknown genes and (kb|g.2777.peg.792) and unknown gene and (kb|g.2777.peg.580) and unknown gene and (kb|g.2777.peg.478) and (kb|g.2777.peg.800) and (kb|g.2777.peg.1066) and (kb|g.2777.peg.1122) and (kb|g.2777.peg.339) and (kb|g.2777.peg.135) and (kb|g.2777.peg.856) and unknown gene and (kb|g.2777.peg.2481) and (kb|g.2777.peg.1303).
- Octadecenoyl-ACP + 1-octadec-11-enoyl-sn-glycerol 3-phosphate → ACP + 1,2-dioctadec-11-enoyl-sn-glycerol 3-phosphate in the cytosol_0. 1-octadec-7-enoyl-sn-glycerol 3-phosphate O-acyltransferase (n-C18:1) (EC 2.3.1.51), encoded by kb|g.2777.peg.1423.
- CTP + 1,2-dioctadec-11-enoyl-sn-glycerol 3-phosphate ⇌ PPi + CDP-1,2-dioctadec-11-enoylglycerol in the cytosol_0. CDP-diacylglycerol synthetase (n-C18:1) (EC 2.7.7.41), encoded by kb|g.2777.peg.1535.
- L-Serine + CDP-1,2-dioctadec-11-enoylglycerol → CMP + H+ + phosphatidylserine dioctadec-11-enoyl in the cytosol_0. Phosphatidylserine syntase (n-C18:1) (EC 2.7.8.8), encoded by kb|g.2777.peg.671.
- 2 H+ + phosphatidylserine dioctadec-11-enoyl ⇌ CO2 + phosphatidylethanolamine dioctadec-11-enoyl in the cytosol_0. Phosphatidylserine decarboxylase (n-C18:1) (EC 4.1.1.65), encoded by kb|g.2777.peg.521.
- FADH2 + Ubiquinone-8 → FAD + Ubiquinol-8 in the cytosol_0. succinate dehyrdogenase, encoded by (kb|g.2777.peg.374) and (kb|g.2777.peg.448).
- Dodecanoyl-ACP + 1-dodecanoyl-sn-glycerol 3-phosphate → ACP + 1,2-didodecanoyl-sn-glycerol 3-phosphate in the cytosol_0. 1-tetradecanoyl-sn-glycerol 3-phosphate O-acyltransferase (n-C12:0) (EC 2.3.1.51), encoded by kb|g.2777.peg.1423.
- CTP + 1,2-didodecanoyl-sn-glycerol 3-phosphate ⇌ PPi + CDP-1,2-didodecanoylglycerol in the cytosol_0. CDP-diacylglycerol synthetase (n-C12:0) (EC 2.7.7.41), encoded by kb|g.2777.peg.1535.
- L-Serine + CDP-1,2-didodecanoylglycerol → CMP + H+ + phosphatidylserine didodecanoyl in the cytosol_0. Phosphatidylserine syntase (n-C12:0) (EC 2.7.8.8), encoded by kb|g.2777.peg.671.
- 2 H+ + phosphatidylserine didodecanoyl ⇌ CO2 + phosphatidylethanolamine didodecanoyl in the cytosol_0. Phosphatidylserine decarboxylase (n-C12:0) (EC 4.1.1.65), encoded by kb|g.2777.peg.521.
- NADP + Protein dithiol ⇌ NADPH + H+ + Protein disulfide in the cytosol_0. NADPH:protein-disulfide oxidoreductase (EC 1.8.1.8), encoded by kb|g.2777.peg.86.
- 12-methyl-3-hydroxy-tridecanoyl-ACP ⇌ H2O + 12-methyl-trans-tridec-2-enoyl-ACP in the cytosol_0. 12-methyl-3-hydroxy-tridecanoyl-ACP hydro-lyase (EC 4.2.1.0), encoded by kb|g.2777.peg.2317.
- NADH + H+ + 12-methyl-trans-tridec-2-enoyl-ACP → NAD + 12-methyl-tridecanoyl-ACP in the cytosol_0. 12-methyl-trans-tridec-2-enoyl-ACP:NAD+ oxidoreductase (A-specific) (EC 1.3.1.0), encoded by kb|g.2777.peg.1474.
- H+ + Malonyl-acyl-carrierprotein- + 12-methyl-tridecanoyl-ACP → CO2 + ACP + 14-methyl-3-oxo-pentadecanoyl-ACP in the cytosol_0. 12-methyl-tridecanoyl-ACP:malonyl-[acyl-carrier-protein] C-acyltransferase (decarboxylating) (EC 2.3.1.0), encoded by (kb|g.2777.peg.1844) and (kb|g.2777.peg.404).
- Palmitoyl-CoA + 1-hexadecanoyl-sn-glycerol 3-phosphate → CoA + 1,2-dihexadecanoyl-sn-glycerol 3-phosphate in the cytosol_0. palmitoyl-1-acylglycerol-3-phosphate O-acyltransferase (EC 2.3.1.51), encoded by kb|g.2777.peg.1423.
- CTP + 1,2-dihexadecanoyl-sn-glycerol 3-phosphate ⇌ PPi + CDP-1,2-dihexadecanoylglycerol in the cytosol_0. CDP-diacylglycerol synthetase (n-C16:0) (EC 2.7.7.41), encoded by kb|g.2777.peg.1535.
- L-Serine + CDP-1,2-dihexadecanoylglycerol → CMP + H+ + phosphatidylserine dihexadecanoyl in the cytosol_0. Phosphatidylserine syntase (n-C16:0) (EC 2.7.8.8), encoded by kb|g.2777.peg.671.
- 2 H+ + phosphatidylserine dihexadecanoyl ⇌ CO2 + phosphatidylethanolamine dihexadecanoyl in the cytosol_0. Phosphatidylserine decarboxylase (n-C16:0) (EC 4.1.1.65), encoded by kb|g.2777.peg.521.
- 24 UDP-N-acetylglucosamine + Isohexadecanoyllipoteichoic acid (n=24), linked, unsubstituted ⇌ 24 UDP + Isohexadecanoyllipoteichoic acid (n=24), linked, N-acetyl-D-glucosamine in the cytosol_0. isohexadecanoyl-lipoteichoic acid synthesis (n=24), linked, N-acetylglucosamine substituted (EC 2.7.8.-), encoded by kb|g.2777.peg.1068.
- 24 UDP-N-acetylglucosamine + Stearoyllipoteichoic acid (n=24), linked, unsubstituted ⇌ 24 UDP + Stearoyllipoteichoic acid (n=24), linked, N-acetyl-D-glucosamine in the cytosol_0. stearoyl-lipoteichoic acid synthesis (n=24), linked, N-acetylglucosamine substituted (EC 2.7.8.-), encoded by kb|g.2777.peg.1068.
- ATP + CoA + H+ + fa6 → PPi + AMP + fa6coa in the cytosol_0. FACOAL160(ISO) (EC 6.2.1.3), encoded by (kb|g.2777.peg.1083) or (kb|g.2777.peg.353) or (kb|g.2777.peg.231).
- 14-methyl-3-hydroxy-pentadecanoyl-ACP ⇌ H2O + 14-methyl-trans-pentadec-2-enoyl-ACP in the cytosol_0. 14-methyl-3-hydroxy-pentadecanoyl-ACP hydro-lyase (EC 4.2.1.0), encoded by kb|g.2777.peg.2317.
- NADH + H+ + 14-methyl-trans-pentadec-2-enoyl-ACP → NAD + 14-methyl-pentadecanoyl-ACP in the cytosol_0. 14-methyl-trans-pentadec-2-enoyl-ACP:NAD+ oxidoreductase (A-specific) (EC 1.3.1.0), encoded by kb|g.2777.peg.1474.
- NAD + Dihydrolipoamide ⇌ NADH + H+ + Lipoamide in the cytosol_0. Dihydrolipoamide:NAD+ oxidoreductase (EC 1.8.1.4), encoded by kb|g.2777.peg.2220.
- → RNA transcription in the cytosol_0. RNA transcription, encoded by (kb|g.2777.peg.535) and ((kb|g.2777.peg.2040) or (kb|g.2777.peg.485) or (kb|g.2777.peg.2511)) and (kb|g.2777.peg.1050) and unknown gene and (kb|g.2777.peg.246) and unknown gene and (kb|g.2777.peg.2379) and (kb|g.2777.peg.1221) and (kb|g.2777.peg.60) and unknown gene and (kb|g.2777.peg.967) and (kb|g.2777.peg.134) and (kb|g.2777.peg.124).
- Palmitoyl-ACP + 1-hexadecanoyl-sn-glycerol 3-phosphate → ACP + 1,2-dihexadecanoyl-sn-glycerol 3-phosphate in the cytosol_0. 1-hexadecanoyl-sn-glycerol 3-phosphate O-acyltransferase (n-C16:0) (EC 2.3.1.51), encoded by kb|g.2777.peg.1423.
- ATP + CoA + H+ + fa11 → PPi + AMP + fa11coa in the cytosol_0. FACOAL170(ISO) (EC 6.2.1.3), encoded by (kb|g.2777.peg.1083) or (kb|g.2777.peg.353) or (kb|g.2777.peg.231).
- 8-methyl-3-hydroxy-nonanoyl-ACP ⇌ H2O + 8-methyl-trans-non-2-enoyl-ACP in the cytosol_0. 8-methyl-3-hydroxy-nonanoyl-ACP hydro-lyase (EC 4.2.1.0), encoded by kb|g.2777.peg.2317.
- NADH + H+ + 8-methyl-trans-non-2-enoyl-ACP → NAD + 8-methyl-nonanoyl-ACP in the cytosol_0. 8-methyl-trans-non-2-enoyl-ACP:NAD+ oxidoreductase (A-specific) (EC 1.3.1.0), encoded by kb|g.2777.peg.1474.
- H+ + Malonyl-acyl-carrierprotein- + 8-methyl-nonanoyl-ACP → CO2 + ACP + 10-methyl-3-oxo-undecanoyl-ACP in the cytosol_0. 8-methyl-nonanoyl-ACP:malonyl-[acyl-carrier-protein] C-acyltransferase (decarboxylating) (EC 2.3.1.0), encoded by (kb|g.2777.peg.1844) and (kb|g.2777.peg.404).
- ATP + CoA + H+ + fa1 → PPi + AMP + fa1coa in the cytosol_0. FACOAL140(ISO) (EC 6.2.1.3), encoded by (kb|g.2777.peg.1083) or (kb|g.2777.peg.353) or (kb|g.2777.peg.231).
- NADH + H+ + 2-C-methyl-D-erythritol2-4-cyclodiphosphate → H2O + NAD + 1-Hydroxy-2-methyl-2-butenyl 4-diphosphate in the cytosol_0. MECDPDH, encoded by kb|g.2777.peg.471.
- dATP + GMP ⇌ GDP + dADP in the cytosol_0. guanylate kinase (GMP:dATP), encoded by kb|g.2777.peg.2335.
- ATP + CoA + H+ + fa4 → PPi + AMP + fa4coa in the cytosol_0. FACOAL150(anteiso) (EC 6.2.1.3), encoded by (kb|g.2777.peg.1083) or (kb|g.2777.peg.353) or (kb|g.2777.peg.231).
- 24 UDP-N-acetylglucosamine + Palmitoyllipoteichoic acid (n=24), linked, unsubstituted ⇌ 24 UDP + Palmitoyllipoteichoic acid (n=24), linked, N-acetyl-D-glucosamine in the cytosol_0. palmitoyl-lipoteichoic acid synthesis (n=24), linked, N-acetylglucosamine substituted (EC 2.7.8.-), encoded by kb|g.2777.peg.1068.
- Hexadecenoyl-ACP + 1-hexadec-9-enoyl-sn-glycerol 3-phosphate → ACP + 1,2-dihexadec-9-enoyl-sn-glycerol 3-phosphate in the cytosol_0. 1-hexadec-7-enoyl-sn-glycerol 3-phosphate O-acyltransferase (n-C16:1) (EC 2.3.1.51), encoded by kb|g.2777.peg.1423.
- CTP + 1,2-dihexadec-9-enoyl-sn-glycerol 3-phosphate ⇌ PPi + CDP-1,2-dihexadec-9-enoylglycerol in the cytosol_0. CDP-diacylglycerol synthetase (n-C16:1) (EC 2.7.7.41), encoded by kb|g.2777.peg.1535.
- L-Serine + CDP-1,2-dihexadec-9-enoylglycerol → CMP + H+ + phosphatidylserine dihexadec-9-enoyl in the cytosol_0. Phosphatidylserine syntase (n-C16:1) (EC 2.7.8.8), encoded by kb|g.2777.peg.671.
- 2 H+ + phosphatidylserine dihexadec-9-enoyl ⇌ CO2 + phosphatidylethanolamine dihexadec-9enoyl in the cytosol_0. Phosphatidylserine decarboxylase (n-C16:1) (EC 4.1.1.65), encoded by kb|g.2777.peg.521.
- AMP + H+ + Triphosphate ⇌ ADP + PPi in the cytosol_0. adenylate kinase (Inorganic triphosphate), encoded by kb|g.2777.peg.1660.
- 24 UDP-N-acetylglucosamine + Isotetradecanoyllipoteichoic acid (n=24), linked, unsubstituted ⇌ 24 UDP + Isotetradecanoyllipoteichoic acid (n=24), linked, N-acetyl-D-glucosamine in the cytosol_0. isotetradecanoyl-lipoteichoic acid synthesis (n=24), linked, N-acetylglucosamine substituted (EC 2.7.8.-), encoded by kb|g.2777.peg.1068.
- ATP + CoA + H+ + fa12 → PPi + AMP + fa12coa in the cytosol_0. FACOAL170(anteiso) (EC 6.2.1.3), encoded by (kb|g.2777.peg.1083) or (kb|g.2777.peg.353) or (kb|g.2777.peg.231).
- Octadecanoyl-ACP + 1-octadecanoyl-sn-glycerol 3-phosphate → ACP + 1,2-dioctadecanoyl-sn-glycerol 3-phosphate in the cytosol_0. 1-octadecanoyl-sn-glycerol 3-phosphate O-acyltransferase (n-C18:0) (EC 2.3.1.51), encoded by kb|g.2777.peg.1423.
- 24 UDP-N-acetylglucosamine + Isoheptadecanoyllipoteichoic acid (n=24), linked, unsubstituted ⇌ 24 UDP + Isoheptadecanoyllipoteichoic acid (n=24), linked, N-acetyl-D-glucosamine in the cytosol_0. isoheptadecanoyl-lipoteichoic acid synthesis (n=24), linked, N-acetylglucosamine substituted (EC 2.7.8.-), encoded by kb|g.2777.peg.1068.
- ATP + NH3 + Undecaprenyl-diphospho-N-acetylmuramoyl-(N-acetylglucosamine)-L-alanyl-D-glutamyl-L-lysyl-D-alanyl-D-alanine → ADP + Phosphate + H+ + Undecaprenyl-diphospho-N-acetylmuramoyl-(N-acetylglucosamine)-L-alanyl-D-glutaminyl-L-lysyl-D-alanyl-D-alanine in the cytosol_0. Undecaprenyl-diphospho-N-acetylmuramoyl-(N-acetylglucosamine)- (EC 6.3.1.2), encoded by kb|g.2777.peg.1359.
- Phosphate + H+ + Glycogen ⇌ Glucose-1-phosphate + glycogen(n-1) in the cytosol_0. cpd00155 phosphorylase, encoded by kb|g.2777.peg.1528.
- H2O + gly-pro-L → Glycine + H+ + L-Proline in the cytosol_0. aminopeptidase, encoded by ((kb|g.2777.peg.350) or (kb|g.2777.peg.1012)) or ((kb|g.2777.peg.291) or (kb|g.2777.peg.710)).
- H2O + Ala-Leu → L-Alanine + L-Leucine in the cytosol_0. aminopeptidase (EC 3.4.13.18), encoded by ((kb|g.2777.peg.350) or (kb|g.2777.peg.1012)) or ((kb|g.2777.peg.291) or (kb|g.2777.peg.710)).
- Tetradecenoyl-ACP + 1-tetradec-7-enoyl-sn-glycerol 3-phosphate → ACP + 1,2-ditetradec-7-enoyl-sn-glycerol 3-phosphate in the cytosol_0. 1-tetradec-7-enoyl-sn-glycerol 3-phosphate O-acyltransferase (n-C14:1) (EC 2.3.1.51), encoded by kb|g.2777.peg.1423.
- CTP + 1,2-ditetradec-7-enoyl-sn-glycerol 3-phosphate ⇌ PPi + CDP-1,2-ditetradec-7-enoylglycerol in the cytosol_0. CDP-diacylglycerol synthetase (n-C14:1) (EC 2.7.7.41), encoded by kb|g.2777.peg.1535.
- L-Serine + CDP-1,2-ditetradec-7-enoylglycerol → CMP + H+ + phosphatidylserine ditetradec-7-enoyl in the cytosol_0. Phosphatidylserine syntase (n-C14:1) (EC 2.7.8.8), encoded by kb|g.2777.peg.671.
- 2 H+ + phosphatidylserine ditetradec-7-enoyl ⇌ CO2 + phosphatidylethanolamine ditetradec-7-enoyl in the cytosol_0. Phosphatidylserine decarboxylase (n-C14:1) (EC 4.1.1.65), encoded by kb|g.2777.peg.521.
- ATP + CoA + H+ + octadecenoate → PPi + AMP + Octadecenoyl-CoA in the cytosol_0. fatty-acid--CoA ligase (octadecenoate), encoded by (kb|g.2777.peg.1083) or (kb|g.2777.peg.353) or (kb|g.2777.peg.231).
- 24 UDP-N-acetylglucosamine + Anteisopentadecanoyllipoteichoic acid (n=24), linked, unsubstituted ⇌ 24 UDP + Anteisopentadecanoyllipoteichoic acid (n=24), linked, N-acetyl-D-glucosamine in the cytosol_0. anteisopentadecanoyl-lipoteichoic acid synthesis (n=24), linked, N-acetylglucosamine substituted (EC 2.7.8.-), encoded by kb|g.2777.peg.1068.
- H2O + Glycerone-phosphate → Phosphate + H+ + Glycerone in the cytosol_0. Glycerone phosphate phosphohydrolase (alkaline optimum) (EC 3.1.3.1, 3.1.3.2), encoded by kb|g.2777.peg.2261.
- 10-methyl-3-hydroxy-undecanoyl-ACP ⇌ H2O + 10-methyl-trans-undec-2-enoyl-ACP in the cytosol_0. 10-methyl-3-hydroxy-undecanoyl-ACP hydro-lyase (EC 4.2.1.0), encoded by kb|g.2777.peg.2317.
- NADH + H+ + 10-methyl-trans-undec-2-enoyl-ACP → NAD + 10-methyl-undecanoyl-ACP in the cytosol_0. 10-methyl-trans-undec-2-enoyl-ACP:NAD+ oxidoreductase (A-specific) (EC 1.3.1.0), encoded by kb|g.2777.peg.1474.
- H+ + Malonyl-acyl-carrierprotein- + 10-methyl-undecanoyl-ACP → CO2 + ACP + 12-methyl-3-oxo-tridecanoyl-ACP in the cytosol_0. 10-methyl-undecanoyl-ACP:malonyl-[acyl-carrier-protein] C-acyltransferase (decarboxylating) (EC 2.3.1.0), encoded by (kb|g.2777.peg.1844) and (kb|g.2777.peg.404).
- 3-Hydroxyoctodecanoyl-ACP ⇌ H2O + trans-Octodec-2-enoyl-ACP in the cytosol_0. trans-Octodec-2-enoyl-ACP hydro-lyase (EC 4.2.1.0), encoded by kb|g.2777.peg.2317.
- NADH + H+ + trans-Octodec-2-enoyl-ACP → NAD + Octodecanoyl-ACP in the cytosol_0. trans-Octodec-2-enoyl-ACP:NAD+ oxidoreductase (A-specific) (EC 1.3.1.0), encoded by kb|g.2777.peg.1474.
- CO2 + H+ + Succinyl-CoA + Reducedferredoxin ⇌ CoA + 2-Oxoglutarate + Oxidizedferredoxin in the cytosol_0. 2-oxoglutarate synthase (rev) (EC 1.2.7.3), encoded by (kb|g.2777.peg.2485) or ((kb|g.2777.peg.2482) or (kb|g.2777.peg.821)) or ((kb|g.2777.peg.2110) or (kb|g.2777.peg.899)) or ((kb|g.2777.peg.2041) or (kb|g.2777.peg.2109)).
- CO2 + Acetyl-CoA + H+ + Reducedferredoxin ⇌ CoA + Pyruvate + Oxidizedferredoxin in the cytosol_0. rxn05938 (EC 1.2.7.1), encoded by kb|g.2777.peg.696.
- Myristoyl-ACP + 1-tetradecanoyl-sn-glycerol 3-phosphate → ACP + 1,2-ditetradecanoyl-sn-glycerol 3-phosphate in the cytosol_0. 1-tetradecanoyl-sn-glycerol 3-phosphate O-acyltransferase (n-C14:0) (EC 2.3.1.51), encoded by kb|g.2777.peg.1423.
- 4-methyl-3-hydroxy-pentanoyl-ACP ⇌ H2O + 4-methyl-trans-pent-2-enoyl-ACP in the cytosol_0. 4-methyl-3-hydroxy-pentanoyl-ACP hydro-lyase (EC 4.2.1.0), encoded by kb|g.2777.peg.2317.
- NADH + H+ + 4-methyl-trans-pent-2-enoyl-ACP → NAD + 4-methyl-pentanoyl-ACP in the cytosol_0. 4-methyl-trans-pent-2-enoyl-ACP:NAD+ oxidoreductase (A-specific) (EC 1.3.1.0), encoded by kb|g.2777.peg.1474.
- H+ + Malonyl-acyl-carrierprotein- + 4-methyl-pentanoyl-ACP → CO2 + ACP + 6-methyl-3-oxo-heptanoyl-ACP in the cytosol_0. 4-methyl-pentanoyl-ACP:malonyl-[acyl-carrier-protein] C-acyltransferase (decarboxylating) (EC 2.3.1.0), encoded by (kb|g.2777.peg.1844) and (kb|g.2777.peg.404).
- ATP + H2CO3 + Holo-[carboxylase] ⇌ ADP + Phosphate + H+ + Carboxybiotin-carboxyl-carrier protein in the cytosol_0. biotin-carboxyl-carrier-protein:carbon-dioxide ligase (ADP-forming) (EC 6.3.4.14), encoded by unknown genes and (kb|g.2777.peg.891).
- ATP + CoA + H+ + hexadecenoate → PPi + AMP + Hexadecenoyl-CoA in the cytosol_0. fatty-acid--CoA ligase (hexadecenoate), peroxisomal, encoded by (kb|g.2777.peg.1083) or (kb|g.2777.peg.353) or (kb|g.2777.peg.231).
- 24 UDP-N-acetylglucosamine + Isopentadecanoyllipoteichoic acid (n=24), linked, unsubstituted ⇌ 24 UDP + Isopentadecanoyllipoteichoic acid (n=24), linked, N-acetyl-D-glucosamine in the cytosol_0. isopentadecanoyl-lipoteichoic acid synthesis (n=24), linked, N-acetylglucosamine substituted (EC 2.7.8.-), encoded by kb|g.2777.peg.1068.
- Succinylbenzoyl-CoA → CoA + 1-4-Dihydroxy-2-naphthoate in the cytosol_0. O-Succinylbenzoyl-CoA 1,4-dihydroxy-2-naphthoate-lyase (EC 4.1.3.36), encoded by kb|g.2777.peg.1905.
- H2O + 5-Hydroxyisourate → CO2 + (R)-Allantoin in the cytosol_0. rxn04132, encoded by unknown gene.
- H2O + 5-Hydroxyisourate → CO2 + Allantoin in the cytosol_0. rxn04133, encoded by unknown gene.
- O2 + 2 2-Octaprenylphenol → 2 2-Octaprenyl-6-hydroxyphenol in the cytosol_0. 2-octaprenylphenol hydroxylase, encoded by unknown gene.
- Precorrin 3B → 0.5 O2 + Precorrin 3A in the cytosol_0. Precorrin 3A + Oxygen <=> Precorrin 3B, encoded by unknown gene.
- O2 + 2-Octaprenyl-6-methoxyphenol → H2O + 2-Octaprenyl-6-methoxy-1,4-benzoquinone in the cytosol_0. 2-octaprenyl-6-methoxyphenol hydroxylase, encoded by unknown gene.
- Isopentenyldiphosphate + all-trans-Hexaprenyl diphosphate → PPi + all-trans-Heptaprenyl diphosphate in the cytosol_0. trans-hexaprenyltranstransferase (EC 2.5.1.-, 2.5.1.30), encoded by unknown gene.
- Isopentenyldiphosphate + all-trans-Heptaprenyl diphosphate → PPi + Farnesylfarnesylgeraniol in the cytosol_0. rxn12008 (EC 2.5.1.-), encoded by unknown gene.
- NAD + H+ + 2 Cob(I)yrinate diamide → NADH + 2 Cob(II)yrinate diamide in the cytosol_0. cob(II)yrinic acid a,c-diamide reductase, encoded by unknown gene.
- 7 H2O + 15 NADP + 9 CoA + 8 CO2 + octadecenoate → 15 NADPH + Acetyl-CoA + 22 H+ + 8 Malonyl-CoA in the cytosol_0. b-ketoacyl synthetase (n-C18:1), encoded by unknown gene.
- ATP + heptosyl-heptosyl-kdo2-lipidA → ADP + phospho-heptosyl-heptosyl-kdo2-lipidA in the cytosol_0. LPS heptose kinase I (LPS core synthesis), encoded by unknown gene.
- ADP-L-glycero-D-manno-heptose + phospho-heptosyl-heptosyl-kdo2-lipidA → ADP + heptosyl-phospho-heptosyl-heptosyl-kdo2-lipidA in the cytosol_0. heptosyltransferase III (LPS core synthesis), encoded by unknown gene.
- ATP + heptosyl-phospho-heptosyl-heptosyl-kdo2-lipidA → ADP + phospho-heptosyl-phospho-heptosyl-heptosyl-kdo2-lipidA in the cytosol_0. LPS heptose kinase II (LPS core synthesis), encoded by unknown gene.
- CMP-KDO + phospho-heptosyl-phospho-heptosyl-heptosyl-kdo2-lipidA → CMP + kdo-phospho-heptosyl-phospho-heptosyl-heptosyl-kdo2-lipidA in the cytosol_0. 3-deoxy-D-manno-octulosonic acid transferase III (LPS core biosynthesis), encoded by unknown gene.
- dTDP-rhamnose + kdo-phospho-heptosyl-phospho-heptosyl-heptosyl-kdo2-lipidA → dTDP + inner core oligosaccharide lipid A in the cytosol_0. rhamnosyltransferase I (LPS core biosynthesis), encoded by unknown gene.
- UDP-glucose + inner core oligosaccharide lipid A → UDP + glucosyl-inner core oligosaccharide lipid A in the cytosol_0. glucosyltransferase I (LPS core synthesis), encoded by unknown gene.
- UDP-glucose + glucosyl-inner core oligosaccharide lipid A → UDP + galactosyl-glucosyl-inner core oligosaccharide lipid A in the cytosol_0. galactosyltransferase I (LPS core synthesis), encoded by unknown gene.
- UDP-glucose + galactosyl-glucosyl-inner core oligosaccharide lipid A → UDP + glucosyl-galactosyl-glucosyl-inner core oligosaccharide lipid A in the cytosol_0. glucosyltransferase II (LPS core synthesis), encoded by unknown gene.
- UDP-glucose + glucosyl-galactosyl-glucosyl-inner core oligosaccharide lipid A → UDP + glucosyl-glucosyl-galactosyl-glucosyl-inner core oligosaccharide lipid A in the cytosol_0. glucosyltransferase III (LPS core synthesis), encoded by unknown gene.
- ADP-L-glycero-D-manno-heptose + glucosyl-glucosyl-galactosyl-glucosyl-inner core oligosaccharide lipid A → ADP + core oligosaccharide lipid A in the cytosol_0. heptosyltransferase IV (LPS core synthesis), encoded by unknown gene.
- Fumarate + Menaquinol 8 ⇌ Succinate + Menaquinone 8 in the cytosol_0. fumarate reductase (EC 1.3.99.1), encoded by ((kb|g.2777.peg.374) and (kb|g.2777.peg.448)) or (kb|g.2777.peg.448).
- Fumarate + 2-Demethylmenaquinol 8 ⇌ Succinate + 2-Demethylmenaquinone 8 in the cytosol_0. fumarate reductase (EC 1.3.99.1), encoded by ((kb|g.2777.peg.374) and (kb|g.2777.peg.448)) or (kb|g.2777.peg.448).
- NADH + H+ + 2-Demethylmenaquinone 8 → NAD + 2-Demethylmenaquinol 8 in the cytosol_0. NADH dehydrogenase (demethylmenaquinone-8 & 0 protons) (EC 1.6.5.2, 1.6.5.3), encoded by kb|g.2777.peg.804.
- S-Adenosyl-L-methionine + 2-Demethylmenaquinone 8 → S-Adenosyl-homocysteine + H+ + Menaquinone 8 in the cytosol_0. S-adenosylmethione:2-demethylmenaquinone methyltransferase, encoded by kb|g.2777.peg.572.
- S-Adenosyl-homocysteine + H+ + Menaquinone 7 → S-Adenosyl-L-methionine + 2dmmq7 in the cytosol_0. S-adenosylmethione:2-demthylmenaquinone methyltransferase (menaquinone 7), encoded by unknown gene.
- NADH + CO2 + PPi + 2dmmq7 → NAD + 1-4-Dihydroxy-2-naphthoate + all-trans-Heptaprenyl diphosphate in the cytosol_0. DHNAOT7, encoded by unknown gene.
- NADH + H+ + Menaquinone 8 → NAD + Menaquinol 8 in the cytosol_0. NADH dehydrogenase (menaquinone-8 & 0 protons) (EC 1.6.5.3), encoded by kb|g.2777.peg.804.
- S-Dihydroorotate + Menaquinone 8 → Orotate + Menaquinol 8 in the cytosol_0. dihydroorotic acid (menaquinone-8) (EC 1.3.3.1), encoded by (kb|g.2777.peg.1674) and (kb|g.2777.peg.1910).
- H2S2O3 + O-Acetyl-L-serine + trdrd → Acetate + Sulfite + L-Cysteine + trdox in the cytosol_0. cysteine synthase (Thiosulfate) (EC 2.5.1.47, 2.5.1.49), encoded by kb|g.2777.peg.1514.
- H2O + trdox + Peptide-L-methionine ⇌ trdrd + Peptide-L-methionine (R)-S-oxide in the cytosol_0. peptide-methionine:thioredoxin-disulfide S-oxidoreductase (EC 1.8.4.12), encoded by kb|g.2777.peg.2502.
- H2O2 + trdrd → 2 H2O + trdox in the cytosol_0. hydrogen peroxide reductase (thioredoxin) (EC 1.11.1.-), encoded by (kb|g.2777.peg.1492) or (kb|g.2777.peg.788).